Organism: Homo sapiens
Category: Metabolic

## Steps
1. NADH + Dihydroxyacetone phosphate + Hydrogen Ion => NAD + Glycerol 3-phosphate; catalyst: Glycerol-3-phosphate dehydrogenase [NAD(+)], cytoplasmic (GPD1)
2. Eicosadienoyl-CoA + Glycerol 3-phosphate => Coenzyme A + LPA(20:2(11Z,14Z)/0:0); catalyst: Glycerol-3-phosphate acyltransferase 1, mitochondrial (GPAM)
3. alpha-Linolenoyl-CoA + LPA(20:2(11Z,14Z)/0:0) => Coenzyme A + PA(20:2(11Z,14Z)/18:3(9Z,12Z,15Z)); catalyst: 1-acyl-sn-glycerol-3-phosphate acyltransferase alpha (AGPAT1)
4. Water + PA(20:2(11Z,14Z)/18:3(9Z,12Z,15Z)) => DG(20:2(11Z,14Z)/18:3(9Z,12Z,15Z)/0:0) + Phosphate; catalyst: Phosphatidate phosphatase LPIN1 (LPIN1)
5. DG(20:2(11Z,14Z)/18:3(9Z,12Z,15Z)/0:0) + Docosadienoyl-CoA => Coenzyme A + TG(20:2(11Z,14Z)/18:3(9Z,12Z,15Z)/22:2(13Z,16Z)); catalyst: Diacylglycerol O-acyltransferase 1 (DGAT1)

## Linked pathways
Glycolysis via Dihydroxyacetone phosphate

## Proteins
Glycerol-3-phosphate acyltransferase 1, mitochondrial (GPAM, Q9HCL2); Glycerol-3-phosphate dehydrogenase [NAD(+)], cytoplasmic (GPD1, P21695); 1-acyl-sn-glycerol-3-phosphate acyltransferase alpha (AGPAT1, Q99943); Diacylglycerol O-acyltransferase 1 (DGAT1, O75907); Phosphatidate phosphatase LPIN1 (LPIN1, Q14693)

## Metabolites
Coenzyme A; DG(20:2(11Z,14Z)/18:3(9Z,12Z,15Z)/0:0); Dihydroxyacetone phosphate; Docosadienoyl-CoA; Eicosadienoyl-CoA; Glycerol 3-phosphate; Hydrogen Ion; LPA(20:2(11Z,14Z)/0:0); NAD; NADH; PA(20:2(11Z,14Z)/18:3(9Z,12Z,15Z)); Phosphate; TG(20:2(11Z,14Z)/18:3(9Z,12Z,15Z)/22:2(13Z,16Z)); Water; alpha-Linolenoyl-CoA

## Description
A triglyceride (TG, triacylglycerol, TAG, or triacylglyceride) is an ester derived from glycerol and three fatty acids. Triglycerides are the main constituents of body fat in humans and other animals, as well as vegetable fat. They are also present in the blood to enable the bidirectional transference of adipose fat and blood glucose from the liver, and are a major component of human skin oils. (Wikipedia) De novo biosynthesis of triglycerides is also known as the phosphatidic acid pathway, and it is mainly associated with the liver and adipose tissue. All membrane-localized enzymes are coloured dark green in the image. First, dihydroxyacetone phosphate (or glycerone phosphate) from glycolysis is used by the cytosolic enzyme glycerol-3-phosphate dehydrogenase [NAD(+)] to synthesize sn-glycerol 3-phosphate. Second, the mitochondrial outer membrane enzyme glycerol-3-phosphate acyltransferase esterifies an acyl-group to the sn-1 position of sn-glycerol 3-phosphate to form 1-acyl-sn-glycerol 3-phosphate (lysophosphatidic acid or LPA). The next three steps are localized to the endoplasmic reticulum membrane. The enzyme 1-acyl-sn-glycerol-3-phosphate acyltransferase converts LPA into phosphatidic acid (1,2-diacyl-sn-glycerol 3-phosphate) by esterifying an acyl-group to the sn-2 position of the glycerol backbone. Next, magnesium-dependent phosphatidate phosphatase catalyzes the conversion of phosphatidic acid into diacylglycerol. Last, the enzyme diacylglycerol O-acyltransferase synthesizes triacylglycerol from diacylglycerol and a fatty acyl-CoA.

## References
PMID 18238778, PMID 21873652, PMID 16214399, PMID 8944226, PMID 24549054, PMID 7772607, PMID 14702039, PMID 17974005

Pathway: De Novo Triacylglycerol Biosynthesis TG(20:2(11Z,14Z)/18:3(9Z,12Z,15Z)/22:2(13Z,16Z)) (SMP0034635, PW035537)